AGORA2 Citrobacter sp KTE32: Pyrimidine synthesis
Organism: Citrobacter sp KTE32
23 reactions and 20 genes.

1. Carbamoyl-Phosphate Synthase (Glutamine-Hydrolysing), EC 6.3.5.5
   2 ATP + L-glutamine + H2O + Bicarbonate => 2 ADP + Carbamoyl phosphate + L-glutamate + 2 H+ + phosphate  (cytosol)
   Genes: WEU_RS20465 and WEU_RS20460
   Rhea 18636; KEGG R00575; MetaNetX MNXR96485

2. aspartate carbamoyltransferase, EC 2.1.3.2
   L-aspartate + Carbamoyl phosphate => N-Carbamoyl-L-aspartate + H+ + phosphate  (cytosol)
   Genes: WEU_RS21290 or WEU_RS21295
   Rhea 20016; KEGG R01397; MetaNetX MNXR96080

3. Dihydroorotase, EC 3.5.2.3
   (S)-dihydroorotate + H2O <=> N-Carbamoyl-L-aspartate + H+  (cytosol)
   Genes: WEU_RS15685
   Rhea 24299; KEGG R01993; MetaNetX MNXR97428

4. CTP Synthase (Glutamine), EC 6.3.4.2
   ATP + L-glutamine + H2O + UTP => ADP + CTP + L-glutamate + 2 H+ + phosphate  (cytosol)
   Genes: WEU_RS06045 or WEU_RS14735
   Rhea 26429; KEGG R00573; MetaNetX MNXR96945

5. dihydoorotic acid dehydrogenase (quinone8), EC 1.3.5.2
   (S)-dihydroorotate + Ubiquinone-8 => Orotate + Ubiquinol-8  (cytosol)
   Genes: WEU_RS16170
   MetaNetX MNXR68704

6. Orotidine-5-phosphate pyrophosphate phosphoribosyltransferase, EC 2.4.2.10
   Orotate + 5-Phospho-alpha-D-ribose 1-diphosphate => Orotidine 5-phosphate + Diphosphate  (cytosol)
   Genes: WEU_RS02010
   MetaNetX MNXR69599

7. Orotidine-5-Phosphate Decarboxylase, EC 4.1.1.23
   H+ + Orotidine 5-phosphate => CO2 + UMP  (cytosol)
   Genes: WEU_RS11910
   Rhea 11599; KEGG R00965; MetaNetX MNXR102190

8. dihydroorotic acid (menaquinone-8), EC 1.3.5.2
   (S)-dihydroorotate + Menaquinone 8 => Menaquinol 8 + Orotate  (cytosol)
   Genes: WEU_RS16170
   MetaNetX MNXR26702

9. Uridine Kinase (ATP:Uridine), EC 2.7.1.213, 2.7.1.48
   ATP + Uridine => ADP + H+ + UMP  (cytosol)
   Genes: WEU_RS09665
   KEGG R00964; MetaNetX MNXR105162

10. cytidine kinase (dCTP:Cytidine), EC 2.7.1.48
   Cytidine + dCTP => CMP + dCDP + H+  (cytosol)
   Genes: WEU_RS09665
   MetaNetX MNXR73903

11. cytidine kinase (dUTP:Cytidine), EC 2.7.1.48
   Cytidine + dUTP => CMP + dUDP + H+  (cytosol)
   Genes: WEU_RS09665
   MetaNetX MNXR73904

12. cytidine kinase (dATP:Cytidine), EC 2.7.1.48
   Cytidine + dATP => CMP + dADP + H+  (cytosol)
   Genes: WEU_RS09665
   MetaNetX MNXR59265

13. cytidine kinase (dGTP:Cytidine), EC 2.7.1.48
   Cytidine + dGTP => CMP + dGDP + H+  (cytosol)
   Genes: WEU_RS09665
   MetaNetX MNXR73843

14. cytidine kinase (dTTP:Cytidine), EC 2.7.1.48
   Cytidine + dTTP => CMP + dTDP + H+  (cytosol)
   Genes: WEU_RS09665
   MetaNetX MNXR73844

15. uridine kinase (GTP:Uridine), EC 2.7.1.48
   GTP + Uridine => GDP + H+ + UMP  (cytosol)
   Genes: WEU_RS09665
   KEGG R00968; MetaNetX MNXR105163

16. uridine kinase (ITP:Uridine), EC 2.7.1.48
   ITP(3-) + Uridine => H+ + IDP(3-) + UMP  (cytosol)
   Genes: WEU_RS09665
   KEGG R00970; MetaNetX MNXR105164

17. uridine kinase (UTP:Uridine), EC 2.7.1.48
   Uridine + UTP => H+ + UDP + UMP  (cytosol)
   Genes: WEU_RS09665
   MetaNetX MNXR73712

18. uridine kinase (dCTP:Uridine), EC 2.7.1.48
   dCTP + Uridine => dCDP + H+ + UMP  (cytosol)
   Genes: WEU_RS09665
   MetaNetX MNXR73895

19. uridine kinase (dUTP:Uridine), EC 2.7.1.48
   dUTP + Uridine => dUDP + H+ + UMP  (cytosol)
   Genes: WEU_RS09665
   MetaNetX MNXR73896

20. uridine kinase (dATP:Uridine), EC 2.7.1.48
   dATP + Uridine => dADP + H+ + UMP  (cytosol)
   Genes: WEU_RS09665
   MetaNetX MNXR59266

21. uridine kinase (dGTP:Uridine), EC 2.7.1.48
   dGTP + Uridine => dGDP + H+ + UMP  (cytosol)
   Genes: WEU_RS09665
   MetaNetX MNXR73814

22. uridine kinase (dTTP:Uridine), EC 2.7.1.48
   dTTP + Uridine => dTDP + H+ + UMP  (cytosol)
   Genes: WEU_RS09665
   MetaNetX MNXR73845

23. yUMP synthetase, EC 4.2.1.70
   alpha-D-Ribose 5-phosphate + uracil <=> H2O + Pseudouridine 5-phosphate  (cytosol)
   Genes: (WEU_RS08465 and WEU_RS04180) or (WEU_RS15575 and WEU_RS11850 and (WEU_RS20340 or WEU_RS13810) and WEU_RS09050 and WEU_RS07250 and WEU_RS10775)
   MetaNetX MNXR70083

Genes: WEU_RS21290, WEU_RS21295, WEU_RS20465, WEU_RS20460, WEU_RS06045, WEU_RS14735, WEU_RS16170, WEU_RS15685, WEU_RS11910, WEU_RS02010, WEU_RS09665, WEU_RS08465, WEU_RS04180, WEU_RS15575, WEU_RS11850, WEU_RS20340, WEU_RS13810, WEU_RS09050, WEU_RS07250, WEU_RS10775